Path2Models BMID000000140823: Lysine degradation
Organism: Hyperthermus butylicus (strain DSM 5456 / JCM 9403)
2 reactions and 1 gene.
The model assigns no subsystems; reactions are grouped by the KEGG pathway of their KEGG reaction, so a group may be only a fragment of its pathway. Arrows are two-way because the pipeline did not curate directions.

- 2-oxoglutarate + L-2-aminoadipate ⇌ 2-oxoadipate(2-) + L-glutamate in the intracellular. L-2-aminoadipate:2-oxoglutarate aminotransferase (EC 2.6.1.39), encoded by HBUT_RS02165 [Hbut_0415].
- H2O + crotonoyl-CoA(4-) ⇌ (S)-3-hydroxybutanoyl-CoA(4-) in the intracellular. (S)-3-Hydroxybutanoyl-CoA hydro-lyase (EC 4.2.1.-, 4.2.1.116, 4.2.1.17, 4.2.1.55), no gene assigned.